Geobacter sulfurreducens PCA SEED model (ModelSEED/ProjectNotebooks): Valine degradation
Organism: Geobacter sulfurreducens PCA
3 reactions and 4 genes.

reaction | equation | compartment | EC | gene rule | PMID
2-methylpropanoyl-CoA:enzyme N6-(dihydrolipoyl)lysine | Dihydrolipoamide + Isobutyryl-CoA <-> CoA + S-(2-Methylpropionyl)-dihydrolipoamide | cytosol | 2.3.1.168 | peg.2639 | -
rxn07431 | Lipoamide + 2-Methyl-1-hydroxypropyl-TPP <-> TPP + S-(2-Methylpropionyl)-dihydrolipoamide | cytosol | 1.2.4.4 | (peg.2637 and peg.2638) or (peg.2999) | -
rxn07430 | TPP + H+ + 3-Methyl-2-oxobutanoate -> CO2 + 2-Methyl-1-hydroxypropyl-TPP | cytosol | 1.2.4.4 | (peg.2637 and peg.2638) or (peg.2999) | -

Genes: peg.2637, peg.2638, peg.2999, peg.2639